Fluorobenzoate degradation in Mus musculus
Subsystem of Path2Models BMID000000141688, a genome-scale metabolic model of Mus musculus. It holds 1 reaction and 1 gene.
The model assigns no subsystems; reactions are grouped by the KEGG pathway of their KEGG reaction, so a group may be only a fragment of its pathway. Arrows are two-way because the pipeline did not curate directions.

reaction | equation | compartment | EC | gene rule | PMID
4-fluoromuconolactone lactonohydrolase | H2O + 4-Fluoromuconolactone <-> 2 H(+) + maleylacetate + fluoride | intracellular | 3.1.1.45 | Cmbl | -